One subsystem of Lactobacillus plantarum strain Nizo1840 (Tjmoutinho/Lactobacillus), a genome-scale metabolic model of Lactiplantibacillus plantarum: 3 reactions and 4 genes.
The model file names no subsystems; reactions are grouped by the subsystem or pathway that their identifiers have in BiGG, VMH, KEGG or MetaCyc, so a group may be only a fragment of its pathway.

1. 2-phenylacetamide amidohydrolase, EC 3.5.1.4
   H2O + H+ + 2-Phenylacetamide <=> NH3 + PACT  (cytosol)
   Genes: 1590_._230_._peg_._1437

2. acetaldehyde:NAD+ oxidoreductase (CoA-acetylating), EC 1.2.1.10
   NAD + CoA + Acetaldehyde <=> NADH + Acetyl-CoA + H+  (cytosol)
   Genes: 1590_._230_._peg_._1224 or 1590_._230_._peg_._3159

3. L-Phenylalanine:2-oxoglutarate aminotransferase, EC 2.6.1.1, 2.6.1.5, 2.6.1.57
   2-Oxoglutarate + L-Phenylalanine <=> L-Glutamate + Phenylpyruvate  (cytosol)
   Genes: 1590_._230_._peg_._531

Genes: 1590_._230_._peg_._1437, 1590_._230_._peg_._1224, 1590_._230_._peg_._3159, 1590_._230_._peg_._531

Subsystem: Phenylalanine metabolism